methylglyoxal degradation III in an organism or community that the file does not name
Subsystem of GCA_001314995.1 (dienerlab/2026_strain_course), a genome-scale metabolic model of an organism or community that the file does not name. It holds 27 reactions and 6 genes.

- NAD + Glycerol <=> H+ + NADH + D-Glyceraldehyde in the cytosol. Glycerol:NAD+ oxidoreductase (EC 1.1.1.21), encoded by CP012938_1_10 or CP012938_1_1422 or CP012938_1_2679 or CP012938_1_3824.
- NADP + Glycerol <=> H+ + NADPH + D-Glyceraldehyde in the cytosol. Glycerol:NADP+ oxidoreductase (EC 1.1.1.21), encoded by CP012938_1_10 or CP012938_1_1194 or CP012938_1_1422 or CP012938_1_1574 or CP012938_1_2679 or CP012938_1_3824.
- NADP + Xylitol <=> H+ + NADPH + Xylose in the cytosol. Xylitol:NADP+ oxidoreductase (EC 1.1.1.21), encoded by CP012938_1_10 or CP012938_1_1194 or CP012938_1_1422 or CP012938_1_1574 or CP012938_1_2679.
- NAD + L-Lyxitol <=> H+ + NADH + L-Arabinose in the cytosol. L-Arabitol:NAD+ 1-oxidoreductase (EC 1.1.1.21), encoded by CP012938_1_10 or CP012938_1_1194 or CP012938_1_1422 or CP012938_1_1574 or CP012938_1_2679.
- NADP + L-Lyxitol <=> H+ + NADPH + L-Arabinose in the cytosol. L-Arabitol:NADP+ 1-oxidoreductase (EC 1.1.1.21), encoded by CP012938_1_10 or CP012938_1_1194 or CP012938_1_1422 or CP012938_1_1574 or CP012938_1_2679.
- NADP + Sorbitol <=> H+ + D-Glucose + NADPH in the cytosol. D-Glucitol:NADP+ 1-oxidoreductase (EC 1.1.1.21), encoded by CP012938_1_10 or CP012938_1_1194 or CP012938_1_1422 or CP012938_1_1574 or CP012938_1_2679.
- NADP + 1,2-Propanediol <=> H+ + NADPH + Lactaldehyde in the cytosol. Propane-1,2-diol:NAD+ 1-oxidoreductase (EC 1.1.1.21), encoded by CP012938_1_10 or CP012938_1_1194 or CP012938_1_1422 or CP012938_1_1574 or CP012938_1_2679.
- NAD + Lactaldehyde <=> H+ + NADH + 2-Oxopropanal in the cytosol. Lactaldehyde:NAD+ 1-oxidoreductase (EC 1.1.1.21), encoded by CP012938_1_10 or CP012938_1_1194 or CP012938_1_1422 or CP012938_1_1574 or CP012938_1_2679.
- NAD + D-Lactaldehyde <=> H+ + NADH + 2-Oxopropanal in the cytosol. (R)-Lactaldehyde:NAD+ oxidoreductase (EC 1.1.1.21), encoded by CP012938_1_10 or CP012938_1_1194 or CP012938_1_1422 or CP012938_1_1574 or CP012938_1_2679.
- H+ + NADPH + 2-Oxopropanal <=> NADP + Acetol in the cytosol. aldose reductase (methylglyoxal) (EC 1.1.1.21), encoded by CP012938_1_10 or CP012938_1_1194 or CP012938_1_1422 or CP012938_1_1574 or CP012938_1_2679.
- NAD + L-Lactaldehyde <=> H+ + NADH + 2-Oxopropanal in the cytosol. Lactaldehyde:NAD+ 1-oxidoreductase (EC 1.1.1.21), encoded by CP012938_1_10 or CP012938_1_1194 or CP012938_1_1422 or CP012938_1_1574 or CP012938_1_2679.
- NAD + Alditol <=> H+ + NADH + Aldose in the cytosol. Alditol:NAD+ 1-oxidoreductase (EC 1.1.1.21), encoded by CP012938_1_10 or CP012938_1_1194 or CP012938_1_1422 or CP012938_1_1574 or CP012938_1_2679.
- NADP + Alditol <=> H+ + NADPH + Aldose in the cytosol. Alditol:NADP+ 1-oxidoreductase (EC 1.1.1.21), encoded by CP012938_1_10 or CP012938_1_1194 or CP012938_1_1422 or CP012938_1_1574 or CP012938_1_2679.
- H+ + NADH + Galactose <=> NAD + Dulcose in the cytosol. galactitol:NAD+ 1-oxidoreductase (EC 1.1.1.21), encoded by CP012938_1_10 or CP012938_1_1194 or CP012938_1_1422 or CP012938_1_1574 or CP012938_1_2679.
- H+ + NADPH + Galactose <=> NADP + Dulcose in the cytosol. galactitol:NADP+ 1-oxidoreductase (EC 1.1.1.21), encoded by CP012938_1_10 or CP012938_1_1194 or CP012938_1_1422 or CP012938_1_1574 or CP012938_1_2679.
- H+ + NADH + beta D-Galactose <=> NAD + Dulcose in the cytosol. galactitol:NAD+ 1-oxidoreductase (EC 1.1.1.21), encoded by CP012938_1_10 or CP012938_1_1194 or CP012938_1_1422 or CP012938_1_1574 or CP012938_1_2679.
- H+ + NADH + alpha-D-Galactose <=> NAD + Dulcose in the cytosol. galactitol:NAD+ 1-oxidoreductase (EC 1.1.1.21), encoded by CP012938_1_10 or CP012938_1_1194 or CP012938_1_1422 or CP012938_1_1574 or CP012938_1_2679.
- H+ + NADPH + beta D-Galactose <=> NADP + Dulcose in the cytosol. galactitol:NADP+ 1-oxidoreductase (EC 1.1.1.21), encoded by CP012938_1_10 or CP012938_1_1194 or CP012938_1_1422 or CP012938_1_1574 or CP012938_1_2679.
- H+ + NADPH + alpha-D-Galactose <=> NADP + Dulcose in the cytosol. galactitol:NADP+ 1-oxidoreductase (EC 1.1.1.21), encoded by CP012938_1_10 or CP012938_1_1194 or CP012938_1_1422 or CP012938_1_1574 or CP012938_1_2679.
- NADP + Xylitol <=> H+ + NADPH + alpha-D-Xylose in the cytosol. xylitol:NADP+ oxidoreductase (EC 1.1.1.21), encoded by CP012938_1_10 or CP012938_1_1194 or CP012938_1_1422 or CP012938_1_1574 or CP012938_1_2679.
- NADP + Xylitol <=> H+ + NADPH + beta-D-Xylose in the cytosol. xylitol:NADP+ oxidoreductase (EC 1.1.1.21), encoded by CP012938_1_10 or CP012938_1_1194 or CP012938_1_1422 or CP012938_1_1574 or CP012938_1_2679.
- NAD + L-Lyxitol <=> H+ + NADH + beta-L-Arabinose in the cytosol. L-Arabitol:NAD+ 1-oxidoreductase (EC 1.1.1.21), encoded by CP012938_1_10 or CP012938_1_1194 or CP012938_1_1422 or CP012938_1_1574 or CP012938_1_2679.
- NADP + L-Lyxitol <=> H+ + NADPH + beta-L-Arabinose in the cytosol. L-Arabitol:NADP+ 1-oxidoreductase (EC 1.1.1.21), encoded by CP012938_1_10 or CP012938_1_1194 or CP012938_1_1422 or CP012938_1_1574 or CP012938_1_2679.
- NAD + L-Lyxitol <=> H+ + NADH + alpha-L-Arabinose in the cytosol. L-Arabitol:NAD+ 1-oxidoreductase (EC 1.1.1.21), encoded by CP012938_1_10 or CP012938_1_1194 or CP012938_1_1422 or CP012938_1_1574 or CP012938_1_2679.
- NADP + L-Lyxitol <=> H+ + NADPH + alpha-L-Arabinose in the cytosol. L-Arabitol:NADP+ 1-oxidoreductase (EC 1.1.1.21), encoded by CP012938_1_10 or CP012938_1_1194 or CP012938_1_1422 or CP012938_1_1574 or CP012938_1_2679.
- NADP + (2S)-propane-1,2-diol <=> H+ + NADPH + L-Lactaldehyde in the cytosol. Propane-1,2-diol:NAD+ 1-oxidoreductase (EC 1.1.1.21), encoded by CP012938_1_10 or CP012938_1_1194 or CP012938_1_1422 or CP012938_1_1574 or CP012938_1_2679.
- NADP + (R)-1,2-Propanediol <=> H+ + NADPH + D-Lactaldehyde in the cytosol. Propane-1,2-diol:NAD+ 1-oxidoreductase (EC 1.1.1.21), encoded by CP012938_1_10 or CP012938_1_1194 or CP012938_1_1422 or CP012938_1_1574 or CP012938_1_2679.

Genes: CP012938_1_10, CP012938_1_1422, CP012938_1_2679, CP012938_1_3824, CP012938_1_1194, CP012938_1_1574